One subsystem of Path2Models BMID000000142537, a genome-scale metabolic model of Escherichia coli (strain 'clone D i2'): 1 reaction and 2 genes.
The model assigns no subsystems; reactions are grouped by the KEGG pathway of their KEGG reaction, so a group may be only a fragment of its pathway. Arrows are two-way because the pipeline did not curate directions.

1. acetaldehyde:NAD+ oxidoreductase (CoA-acetylating), EC 1.2.1.10
   H(+) + NADH(2-) + acetyl-CoA(4-) ⇌ CoA + acetaldehyde + NAD(+)  (intracellular)
   Genes: i02_1537 or i02_2777

Genes: i02_1537, i02_2777

Subsystem: Xylene degradation